# Fatty acid metabolism - Corynebacterium aquilae
KEGG pathway caqu01212
Organism: Corynebacterium aquilae (Prokaryotes > Bacteria > Actinomycetota > Corynebacterium)
Genes are placed on KEGG's reference pathway by orthology. The organism may not use every step.
Class: Pathway map

Fatty acid biosynthesis, elongation (module M00083, complete in this genome)
1. Acetyl-[acyl-carrier protein] + Malonyl-[acyl-carrier protein] => Acetoacetyl-[acp]. Acetyl-[acyl-carrier protein] + Malonyl-[acyl-carrier protein] <=> Acetoacetyl-[acp] + CO2 + Acyl-carrier protein (R04355, EC 2.3.1.-). Catalysed by fatty acid synthase, bacteria type: CAQU_09750.
2. Acetoacetyl-[acp] => (3R)-3-Hydroxybutanoyl-[acyl-carrier protein]. (3R)-3-Hydroxybutanoyl-[acyl-carrier protein] + NADP+ <=> Acetoacetyl-[acp] + NADPH + H+ (R04533, EC 1.1.1.100, 2.3.1.-). Catalysed by 3-oxoacyl-[acyl-carrier protein] reductase: CAQU_01305; fatty acid synthase, bacteria type: CAQU_09750.
3. (3R)-3-Hydroxybutanoyl-[acyl-carrier protein] => But-2-enoyl-[acyl-carrier protein]. (3R)-3-Hydroxybutanoyl-[acyl-carrier protein] <=> But-2-enoyl-[acyl-carrier protein] + H2O (R04428, EC 2.3.1.-). Catalysed by fatty acid synthase, bacteria type: CAQU_09750.
4. But-2-enoyl-[acyl-carrier protein] => Butyryl-[acp]. Butyryl-[acp] + NAD+ <=> But-2-enoyl-[acyl-carrier protein] + NADH + H+ (R04429, EC 2.3.1.-). Catalysed by fatty acid synthase, bacteria type: CAQU_09750.
5. Butyryl-[acp] + Malonyl-[acyl-carrier protein] => 3-Oxohexanoyl-[acp]. Butyryl-[acp] + Malonyl-[acyl-carrier protein] <=> 3-Oxohexanoyl-[acp] + CO2 + Acyl-carrier protein (R04952, EC 2.3.1.-). Catalysed by fatty acid synthase, bacteria type: CAQU_09750.
6. 3-Oxohexanoyl-[acp] => (3R)-3-Hydroxyhexanoyl-[acyl-carrier protein]. (3R)-3-Hydroxyhexanoyl-[acyl-carrier protein] + NADP+ <=> 3-Oxohexanoyl-[acp] + NADPH + H+ (R04953, EC 1.1.1.100, 2.3.1.-). Catalysed by 3-oxoacyl-[acyl-carrier protein] reductase: CAQU_01305; fatty acid synthase, bacteria type: CAQU_09750.
7. (3R)-3-Hydroxyhexanoyl-[acyl-carrier protein] => trans-Hex-2-enoyl-[acp]. (3R)-3-Hydroxyhexanoyl-[acyl-carrier protein] <=> trans-Hex-2-enoyl-[acp] + H2O (R04954, EC 2.3.1.-). Catalysed by fatty acid synthase, bacteria type: CAQU_09750.
8. trans-Hex-2-enoyl-[acp] => Hexanoyl-[acp]. Hexanoyl-[acp] + NAD+ <=> trans-Hex-2-enoyl-[acp] + NADH + H+ (R04955, EC 2.3.1.-). Catalysed by fatty acid synthase, bacteria type: CAQU_09750.
9. Hexanoyl-[acp] + Malonyl-[acyl-carrier protein] => 3-Oxooctanoyl-[acp]. Hexanoyl-[acp] + Malonyl-[acyl-carrier protein] <=> 3-Oxooctanoyl-[acp] + CO2 + Acyl-carrier protein (R04957, EC 2.3.1.-). Catalysed by fatty acid synthase, bacteria type: CAQU_09750.
10. 3-Oxooctanoyl-[acp] => (3R)-3-Hydroxyoctanoyl-[acyl-carrier protein]. (3R)-3-Hydroxyoctanoyl-[acyl-carrier protein] + NADP+ <=> 3-Oxooctanoyl-[acp] + NADPH + H+ (R04536, EC 1.1.1.100, 2.3.1.-). Catalysed by 3-oxoacyl-[acyl-carrier protein] reductase: CAQU_01305; fatty acid synthase, bacteria type: CAQU_09750.
11. (3R)-3-Hydroxyoctanoyl-[acyl-carrier protein] => trans-Oct-2-enoyl-[acp]. (3R)-3-Hydroxyoctanoyl-[acyl-carrier protein] <=> trans-Oct-2-enoyl-[acp] + H2O (R04537, EC 2.3.1.-). Catalysed by fatty acid synthase, bacteria type: CAQU_09750.
12. trans-Oct-2-enoyl-[acp] => Octanoyl-[acp]. Octanoyl-[acp] + NAD+ <=> trans-Oct-2-enoyl-[acp] + NADH + H+ (R04958, EC 2.3.1.-). Catalysed by fatty acid synthase, bacteria type: CAQU_09750.
13. Octanoyl-[acp] + Malonyl-[acyl-carrier protein] => 3-Oxodecanoyl-[acp]. Octanoyl-[acp] + Malonyl-[acyl-carrier protein] <=> 3-Oxodecanoyl-[acp] + CO2 + Acyl-carrier protein (R04960, EC 2.3.1.-). Catalysed by fatty acid synthase, bacteria type: CAQU_09750.
14. 3-Oxodecanoyl-[acp] => (3R)-3-Hydroxydecanoyl-[acyl-carrier protein]. (3R)-3-Hydroxydecanoyl-[acyl-carrier protein] + NADP+ <=> 3-Oxodecanoyl-[acp] + NADPH (R04534, EC 1.1.1.100, 2.3.1.-). Catalysed by 3-oxoacyl-[acyl-carrier protein] reductase: CAQU_01305; fatty acid synthase, bacteria type: CAQU_09750.
15. (3R)-3-Hydroxydecanoyl-[acyl-carrier protein] => trans-Dec-2-enoyl-[acp]. (3R)-3-Hydroxydecanoyl-[acyl-carrier protein] <=> trans-Dec-2-enoyl-[acp] + H2O (R04535, EC 2.3.1.-). Catalysed by fatty acid synthase, bacteria type: CAQU_09750.
16. trans-Dec-2-enoyl-[acp] => Decanoyl-[acp]. Decanoyl-[acp] + NAD+ <=> trans-Dec-2-enoyl-[acp] + NADH + H+ (R04961, EC 2.3.1.-). Catalysed by fatty acid synthase, bacteria type: CAQU_09750.
17. Decanoyl-[acp] + Malonyl-[acyl-carrier protein] => 3-Oxododecanoyl-[acp]. Decanoyl-[acp] + Malonyl-[acyl-carrier protein] <=> 3-Oxododecanoyl-[acp] + CO2 + Acyl-carrier protein (R04963, EC 2.3.1.-). Catalysed by fatty acid synthase, bacteria type: CAQU_09750.
18. 3-Oxododecanoyl-[acp] => (3R)-3-Hydroxydodecanoyl-[acyl-carrier protein]. (3R)-3-Hydroxydodecanoyl-[acyl-carrier protein] + NADP+ <=> 3-Oxododecanoyl-[acp] + NADPH + H+ (R04964, EC 1.1.1.100, 2.3.1.-). Catalysed by 3-oxoacyl-[acyl-carrier protein] reductase: CAQU_01305; fatty acid synthase, bacteria type: CAQU_09750.
19. (3R)-3-Hydroxydodecanoyl-[acyl-carrier protein] => trans-Dodec-2-enoyl-[acp]. (3R)-3-Hydroxydodecanoyl-[acyl-carrier protein] <=> trans-Dodec-2-enoyl-[acp] + H2O (R04965, EC 2.3.1.-). Catalysed by fatty acid synthase, bacteria type: CAQU_09750.
20. trans-Dodec-2-enoyl-[acp] => Dodecanoyl-[acyl-carrier protein]. Dodecanoyl-[acyl-carrier protein] + NAD+ <=> trans-Dodec-2-enoyl-[acp] + NADH + H+ (R04724, EC 2.3.1.-). Catalysed by fatty acid synthase, bacteria type: CAQU_09750.
21. Dodecanoyl-[acyl-carrier protein] + Malonyl-[acyl-carrier protein] => 3-Oxotetradecanoyl-[acp]. Dodecanoyl-[acyl-carrier protein] + Malonyl-[acyl-carrier protein] <=> 3-Oxotetradecanoyl-[acp] + CO2 + Acyl-carrier protein (R04726, EC 2.3.1.-). Catalysed by fatty acid synthase, bacteria type: CAQU_09750.
22. 3-Oxotetradecanoyl-[acp] => (3R)-3-Hydroxytetradecanoyl-[acyl-carrier protein]. (3R)-3-Hydroxytetradecanoyl-[acyl-carrier protein] + NADP+ <=> 3-Oxotetradecanoyl-[acp] + NADPH + H+ (R04566, EC 1.1.1.100, 2.3.1.-). Catalysed by 3-oxoacyl-[acyl-carrier protein] reductase: CAQU_01305; fatty acid synthase, bacteria type: CAQU_09750.
23. (3R)-3-Hydroxytetradecanoyl-[acyl-carrier protein] => trans-Tetradec-2-enoyl-[acp]. (3R)-3-Hydroxytetradecanoyl-[acyl-carrier protein] <=> trans-Tetradec-2-enoyl-[acp] + H2O (R04568, EC 2.3.1.-). Catalysed by fatty acid synthase, bacteria type: CAQU_09750.
24. trans-Tetradec-2-enoyl-[acp] => Tetradecanoyl-[acp]. Tetradecanoyl-[acp] + NAD+ <=> trans-Tetradec-2-enoyl-[acp] + NADH + H+ (R04966, EC 2.3.1.-). Catalysed by fatty acid synthase, bacteria type: CAQU_09750.
25. Tetradecanoyl-[acp] + Malonyl-[acyl-carrier protein] => 3-Oxohexadecanoyl-[acp]. Tetradecanoyl-[acp] + Malonyl-[acyl-carrier protein] <=> 3-Oxohexadecanoyl-[acp] + CO2 + Acyl-carrier protein (R04968, EC 2.3.1.-). Catalysed by fatty acid synthase, bacteria type: CAQU_09750.
26. 3-Oxohexadecanoyl-[acp] => (3R)-3-Hydroxypalmitoyl-[acyl-carrier protein]. (3R)-3-Hydroxypalmitoyl-[acyl-carrier protein] + NADP+ <=> 3-Oxohexadecanoyl-[acp] + NADPH + H+ (R04543, EC 1.1.1.100, 2.3.1.-). Catalysed by 3-oxoacyl-[acyl-carrier protein] reductase: CAQU_01305; fatty acid synthase, bacteria type: CAQU_09750.
27. (3R)-3-Hydroxypalmitoyl-[acyl-carrier protein] => trans-Hexadec-2-enoyl-[acp]. (3R)-3-Hydroxypalmitoyl-[acyl-carrier protein] <=> trans-Hexadec-2-enoyl-[acp] + H2O (R04544, EC 2.3.1.-). Catalysed by fatty acid synthase, bacteria type: CAQU_09750.
28. trans-Hexadec-2-enoyl-[acp] => Hexadecanoyl-[acp]. Hexadecanoyl-[acp] + NAD+ <=> trans-Hexadec-2-enoyl-[acp] + NADH + H+ (R04969, EC 2.3.1.-). Catalysed by fatty acid synthase, bacteria type: CAQU_09750.

Fatty acid biosynthesis, initiation (module M00082, partly present)
1. Acetyl-CoA => Malonyl-CoA. ATP + Acetyl-CoA + HCO3- <=> ADP + Orthophosphate + Malonyl-CoA (R00742, EC 6.4.1.2). Catalysed by acetyl-CoA/propionyl-CoA/long-chain acyl-CoA carboxylase, biotin carboxylase, biotin carboxyl carrier protein: CAQU_02660.
2. Malonyl-CoA => Malonyl-[acyl-carrier protein]. Malonyl-CoA + Acyl-carrier protein <=> CoA + Malonyl-[acyl-carrier protein] (R01626, EC 2.3.1.-). Catalysed by fatty acid synthase, bacteria type: CAQU_09750.
3. From the substrate of step 1: Acetyl-CoA => Acetyl-[acyl-carrier protein]. Acetyl-CoA + Acyl-carrier protein <=> CoA + Acetyl-[acyl-carrier protein] (R01624, EC 2.3.1.-). Catalysed by fatty acid synthase, bacteria type: CAQU_09750.
4. Acetyl-[acyl-carrier protein] + Malonyl-[acyl-carrier protein] => Acetoacetyl-[acp]. Reaction R04355 (CAQU_09750), as in step 1 of module M00083.

Further reactions
- trans-Hexadec-2-enoyl-CoA <=> (S)-3-Hydroxyhexadecanoyl-CoA. (S)-3-Hydroxyhexadecanoyl-CoA <=> trans-Hexadec-2-enoyl-CoA + H2O (R04738, EC 4.2.1.17). Catalysed by enoyl-CoA hydratase: CAQU_10490.
- (S)-3-Hydroxyhexadecanoyl-CoA <=> 3-Oxopalmitoyl-CoA. (S)-3-Hydroxyhexadecanoyl-CoA + NAD+ <=> 3-Oxopalmitoyl-CoA + NADH + H+ (R04737, EC 1.1.1.35). Catalysed by 3-hydroxyacyl-CoA dehydrogenase: CAQU_03650.
- trans-Tetradec-2-enoyl-CoA <=> (S)-3-Hydroxytetradecanoyl-CoA. (S)-3-Hydroxytetradecanoyl-CoA <=> trans-Tetradec-2-enoyl-CoA + H2O (R04740, EC 4.2.1.17). Catalysed by enoyl-CoA hydratase: CAQU_10490.
- (S)-3-Hydroxytetradecanoyl-CoA <=> 3-Oxotetradecanoyl-CoA. (S)-3-Hydroxytetradecanoyl-CoA + NAD+ <=> 3-Oxotetradecanoyl-CoA + NADH (R04739, EC 1.1.1.35). Catalysed by 3-hydroxyacyl-CoA dehydrogenase: CAQU_03650.
- 2-trans-Dodecenoyl-CoA <=> (S)-3-Hydroxydodecanoyl-CoA. (S)-3-Hydroxydodecanoyl-CoA <=> 2-trans-Dodecenoyl-CoA + H2O (R04170, EC 4.2.1.17). Catalysed by enoyl-CoA hydratase: CAQU_10490.
- (S)-3-Hydroxydodecanoyl-CoA <=> 3-Oxododecanoyl-CoA. (S)-3-Hydroxydodecanoyl-CoA + NAD+ <=> 3-Oxododecanoyl-CoA + NADH + H+ (R04741, EC 1.1.1.35). Catalysed by 3-hydroxyacyl-CoA dehydrogenase: CAQU_03650.
- trans-Dec-2-enoyl-CoA <=> (S)-Hydroxydecanoyl-CoA. (S)-Hydroxydecanoyl-CoA <=> trans-Dec-2-enoyl-CoA + H2O (R04744, EC 4.2.1.17). Catalysed by enoyl-CoA hydratase: CAQU_10490.
- (S)-Hydroxydecanoyl-CoA <=> 3-Oxodecanoyl-CoA. (S)-Hydroxydecanoyl-CoA + NAD+ <=> 3-Oxodecanoyl-CoA + NADH + H+ (R04743, EC 1.1.1.35). Catalysed by 3-hydroxyacyl-CoA dehydrogenase: CAQU_03650.
- trans-Oct-2-enoyl-CoA <=> (S)-3-Hydroxyoctanoyl-CoA. (S)-3-Hydroxyoctanoyl-CoA <=> trans-Oct-2-enoyl-CoA + H2O (R04746, EC 4.2.1.17). Catalysed by enoyl-CoA hydratase: CAQU_10490.
- (S)-3-Hydroxyoctanoyl-CoA <=> 3-Oxooctanoyl-CoA. (S)-3-Hydroxyoctanoyl-CoA + NAD+ <=> 3-Oxooctanoyl-CoA + NADH + H+ (R04745, EC 1.1.1.35). Catalysed by 3-hydroxyacyl-CoA dehydrogenase: CAQU_03650.
- trans-Hex-2-enoyl-CoA <=> (S)-Hydroxyhexanoyl-CoA. (S)-Hydroxyhexanoyl-CoA <=> trans-Hex-2-enoyl-CoA + H2O (R04749, EC 4.2.1.17). Catalysed by enoyl-CoA hydratase: CAQU_10490.
- (S)-Hydroxyhexanoyl-CoA <=> 3-Oxohexanoyl-CoA. (S)-Hydroxyhexanoyl-CoA + NAD+ <=> 3-Oxohexanoyl-CoA + NADH + H+ (R04748, EC 1.1.1.35). Catalysed by 3-hydroxyacyl-CoA dehydrogenase: CAQU_03650.
- 3-Oxohexanoyl-CoA <=> Butanoyl-CoA + Acetyl-CoA. Acetyl-CoA + Butanoyl-CoA <=> CoA + 3-Oxohexanoyl-CoA (R01177, EC 2.3.1.9). Catalysed by acetyl-CoA C-acetyltransferase: CAQU_03655, CAQU_10480.
- Crotonoyl-CoA <=> (S)-3-Hydroxybutanoyl-CoA. (S)-3-Hydroxybutanoyl-CoA <=> Crotonoyl-CoA + H2O (R03026, EC 4.2.1.17). Catalysed by enoyl-CoA hydratase: CAQU_10490.
- (S)-3-Hydroxybutanoyl-CoA <=> Acetoacetyl-CoA. (S)-3-Hydroxybutanoyl-CoA + NAD+ <=> Acetoacetyl-CoA + NADH + H+ (R01975, EC 1.1.1.35). Catalysed by 3-hydroxyacyl-CoA dehydrogenase: CAQU_03650.
- Acetoacetyl-CoA <=> Acetyl-CoA. 2 Acetyl-CoA <=> CoA + Acetoacetyl-CoA (R00238, EC 2.3.1.9). Catalysed by acetyl-CoA C-acetyltransferase: CAQU_03655, CAQU_10480.
- Hexadecanoic acid => Palmitoyl-CoA. ATP + Hexadecanoic acid + CoA <=> AMP + Palmitoyl-CoA + Diphosphate (R01280, EC 6.2.1.3). Catalysed by long-chain-fatty-acid---CoA ligase: CAQU_01320, CAQU_09075.
- Hexadecanoyl-[acp] => 3-Oxostearoyl-[acp]. Hexadecanoyl-[acp] + Malonyl-[acyl-carrier protein] <=> 3-Oxostearoyl-[acp] + Acyl-carrier protein + CO2 (R07762, EC 2.3.1.-). Catalysed by fatty acid synthase, bacteria type: CAQU_09750.
- 3-Oxostearoyl-[acp] => (3R)-3-Hydroxyoctadecanoyl-[acyl-carrier protein]. 3-Oxostearoyl-[acp] + NADPH + H+ <=> (3R)-3-Hydroxyoctadecanoyl-[acyl-carrier protein] + NADP+ (R07763, EC 1.1.1.100, 2.3.1.-). Catalysed by 3-oxoacyl-[acyl-carrier protein] reductase: CAQU_01305; fatty acid synthase, bacteria type: CAQU_09750.
- (3R)-3-Hydroxyoctadecanoyl-[acyl-carrier protein] => (2E)-Octadecenoyl-[acp]. (3R)-3-Hydroxyoctadecanoyl-[acyl-carrier protein] <=> (2E)-Octadecenoyl-[acp] + H2O (R07764, EC 2.3.1.-). Catalysed by fatty acid synthase, bacteria type: CAQU_09750.
- (2E)-Octadecenoyl-[acp] => Octadecanoyl-[acyl-carrier protein]. (2E)-Octadecenoyl-[acp] + NADH + H+ <=> Octadecanoyl-[acyl-carrier protein] + NAD+ (R07765, EC 2.3.1.-). Catalysed by fatty acid synthase, bacteria type: CAQU_09750.
- Hexadecanoyl-[acp] => Palmitoyl-CoA. Hexadecanoyl-[acp] + CoA <=> Palmitoyl-CoA + Acyl-carrier protein (R10700, EC 2.3.1.-). Catalysed by fatty acid synthase, bacteria type: CAQU_09750.
- Links Stearoyl-CoA and Oleoyl-CoA. Stearoyl-CoA + NADPH + H+ + Oxygen <=> Oleoyl-CoA + NADP+ + 2 H2O (R12048, EC 1.14.19.-). Catalysed by NADPH-dependent stearoyl-CoA 9-desaturase: CAQU_02945; stearoyl-CoA 9-desaturase NADPH oxidoreductase: CAQU_02940.

Modules complete in this genome
- beta-Oxidation, acyl-CoA synthesis (M00086)
- Fatty acid biosynthesis, elongation (M00083)

Related pathways
- Citrate cycle (TCA cycle)
